A KEGG organism pathway
Organism: Actinacidiphila bryophytorum (Prokaryotes > Bacteria > Actinomycetota > Actinacidiphila)
Derived from the reference map by orthology, which does not show that the pathway is active here.

Reaction sequence 1:
(1) Sulfate => Adenylyl sulfate. ATP + Sulfate <=> Diphosphate + Adenylyl sulfate (R00529, EC 2.7.7.4). Catalysed by sulfate adenylyltransferase subunit 1: NYE86_25010; sulfate adenylyltransferase subunit 2: cysD (NYE86_25005).
(2) Adenylyl sulfate => 3'-Phosphoadenylyl sulfate. ATP + Adenylyl sulfate <=> ADP + 3'-Phosphoadenylyl sulfate (R00509, EC 2.7.1.25). Catalysed by adenylylsulfate kinase: cysC (NYE86_25000).
(3) 3'-Phosphoadenylyl sulfate => Sulfite. Thioredoxin + 3'-Phosphoadenylyl sulfate <=> Thioredoxin disulfide + Sulfite + Adenosine 3',5'-bisphosphate (R02021, EC 1.8.4.8). Catalysed by phosphoadenosine phosphosulfate reductase: NYE86_24995.
(4) Sulfite => Hydrogen sulfide. Hydrogen sulfide + 3 NADP+ + 3 H2O <=> Sulfite + 3 NADPH + 3 H+ (R00858, EC 1.8.1.2). Catalysed by sulfite reductase (NADPH) flavoprotein alpha-component: NYE86_35135. Alternatively: Hydrogen sulfide + 6 Oxidized ferredoxin + 3 H2O <=> Sulfite + 6 Reduced ferredoxin + 6 H+ (R00859, EC 1.8.7.1). Catalysed by sulfite reductase (ferredoxin): NYE86_24985.

Further reactions:
  Hydrogen sulfide => L-Cysteine. O-Acetyl-L-serine + Hydrogen sulfide <=> L-Cysteine + Acetate (R00897, EC 2.5.1.47). Catalysed by cysteine synthase: NYE86_04340.

The pathway described above: Sulfur cycle - Actinacidiphila bryophytorum
KEGG pathway abry01320
Class: Pathway map

Sulfur is one of the six most common chemical elements CHNOPS that constitute living organisms. This map shows a biogeochemical cycle of sulfur compounds and how different microorganisms are responsible for chemical transformations under different environments including atmospheric, hydrospheric and lithospheric environments. Details of chemical reactions and responsible enzymes are shown in map00920 for Sulfur metabolism. Here chemical transformations are represented by KEGG modules, including sulfur reduction from elemental sulfur to hydrogen sulfide by sulfur-reducing bacteria and archaea, sulfide oxidation from hydrogen sulfide to elemental sulfur by sulfur-oxidizing phototrophs, sulfur oxidataion from thiosulfate to sulfate by sulfur-oxidizing chemotrophs, dissimilatory sulfate reduction by sulfate-reducing bacteria and archaea, and assimilatory sulfate reduction by both prokaryotes and eukaryotes excluding animals.

Modules complete in this genome:
  Assimilatory sulfate reduction, sulfate => H2S (M00176)
